Exchange and demand reactions in Gardnerella vaginalis ATCC 14018 = JCM 11026
Subsystem of 585528.11 (emmamglass/bacterialvaginosis_interactions), a genome-scale metabolic model of Gardnerella vaginalis ATCC 14018 = JCM 11026. It holds 72 reactions.

Boundary reactions, extracellular, both ways: Ca2+; 3-Methyl-2-oxobutanoate; Mg; Tetrathionate; Selenocysteine; L-met-L-ala; FADH2; Citrate; Catechol; K+; Farnesylfarnesylgeraniol; Ala-Ala; Farnesyldiphosphate; UDP-N-acetylglucosamine; Supraene; Cl-; Dethiobiotin; 5-Methyltetrahydrofolate; 3MOP; Acetyl-ACP; L-alanine-D-glutamate-meso-2,6-diaminoheptanedioate-D-alanine; L-Prolinylglycine; tetracosanoate; Oxaloacetate; Quinolinate; TPP; fe3; L-Malate; Selenate; Mn2+; dAMP; Malonyl-CoA; Co3+; Sphinganine 1-phosphate; L-ala-L-gln; Celloheptaose; L-ala-L-his; L-ala-L-leu; fructoselysine; Na+; Tetradecenoyl-CoA; Selenite; hexadecanoyl-acp; Sulfite; H+; methymenaquinol 7; H2O; L-Alanine; L-Arginine; L-Asparagine; L-Aspartate; L-Cysteine; L-Glutamine; L-Glutamate; Glycine; L-Histidine; L-Isoleucine; L-Leucine; L-Lysine; L-Methionine; L-Phenylalanine; L-Proline; L-Serine; L-Threonine; L-Tryptophan; L-Tyrosine; L-Valine; D-Glucose; Co2+; Fe2+; Ubiquinone-8.
Boundary reactions, cytosol, leaves the system: Biomass.